A KEGG organism pathway
Organism: Ooceraea biroi (clonal raider ant) (Eukaryotes > Animals > Insects > Hymenoptera)
Projected from a reference pathway through KEGG orthologs, so not all of it need apply to this organism.

Reaction sequence 1:
1. Acetyl-[acyl-carrier protein] + Malonyl-[acyl-carrier protein] => Acetoacetyl-[acp]. Acetyl-[acyl-carrier protein] + Malonyl-[acyl-carrier protein] <=> Acetoacetyl-[acp] + CO2 + Acyl-carrier protein (R04355, EC 2.3.1.179, 2.3.1.85). Catalysed by fatty acid synthase, animal type: 105276900, 105277111, 105278724, 105278763, 105279620, 105285513, 105286065, 105287194, 105287903, FASN1 (105288090); 3-oxoacyl-[acyl-carrier-protein] synthase II: 105275460.
2. Acetoacetyl-[acp] => (3R)-3-Hydroxybutanoyl-[acyl-carrier protein]. (3R)-3-Hydroxybutanoyl-[acyl-carrier protein] + NADP+ <=> Acetoacetyl-[acp] + NADPH + H+ (R04533, EC 2.3.1.85). Catalysed by fatty acid synthase, animal type: 105276900, 105277111, 105278724, 105278763, 105279620, 105285513, 105286065, 105287194, 105287903, FASN1.
3. (3R)-3-Hydroxybutanoyl-[acyl-carrier protein] => But-2-enoyl-[acyl-carrier protein]. (3R)-3-Hydroxybutanoyl-[acyl-carrier protein] <=> But-2-enoyl-[acyl-carrier protein] + H2O (R04428, EC 2.3.1.85). Catalysed by fatty acid synthase, animal type: 105276900, 105277111, 105278724, 105278763, 105279620, 105285513, 105286065, 105287194, 105287903, FASN1.
4. But-2-enoyl-[acyl-carrier protein] => Butyryl-[acp]. Butyryl-[acp] + NADP+ <=> But-2-enoyl-[acyl-carrier protein] + NADPH + H+ (R04430, EC 2.3.1.85, 1.3.1.-). Catalysed by fatty acid synthase, animal type: 105276900, 105277111, 105278724, 105278763, 105279620, 105285513, 105286065, 105287194, 105287903, FASN1; mitochondrial enoyl-[acyl-carrier protein] reductase / trans-2-enoyl-CoA reductase: 105285056.
5. Butyryl-[acp] + Malonyl-[acyl-carrier protein] => 3-Oxohexanoyl-[acp]. Butyryl-[acp] + Malonyl-[acyl-carrier protein] <=> 3-Oxohexanoyl-[acp] + CO2 + Acyl-carrier protein (R04952, EC 2.3.1.179, 2.3.1.85). Catalysed by fatty acid synthase, animal type: 105276900, 105277111, 105278724, 105278763, 105279620, 105285513, 105286065, 105287194, 105287903, FASN1; 3-oxoacyl-[acyl-carrier-protein] synthase II: 105275460.
6. 3-Oxohexanoyl-[acp] => (3R)-3-Hydroxyhexanoyl-[acyl-carrier protein]. (3R)-3-Hydroxyhexanoyl-[acyl-carrier protein] + NADP+ <=> 3-Oxohexanoyl-[acp] + NADPH + H+ (R04953, EC 2.3.1.85). Catalysed by fatty acid synthase, animal type: 105276900, 105277111, 105278724, 105278763, 105279620, 105285513, 105286065, 105287194, 105287903, FASN1.
7. (3R)-3-Hydroxyhexanoyl-[acyl-carrier protein] => trans-Hex-2-enoyl-[acp]. (3R)-3-Hydroxyhexanoyl-[acyl-carrier protein] <=> trans-Hex-2-enoyl-[acp] + H2O (R04954, EC 2.3.1.85). Catalysed by fatty acid synthase, animal type: 105276900, 105277111, 105278724, 105278763, 105279620, 105285513, 105286065, 105287194, 105287903, FASN1.
8. trans-Hex-2-enoyl-[acp] => Hexanoyl-[acp]. Hexanoyl-[acp] + NADP+ <=> trans-Hex-2-enoyl-[acp] + NADPH + H+ (R04956, EC 2.3.1.85, 1.3.1.-). Catalysed by fatty acid synthase, animal type: 105276900, 105277111, 105278724, 105278763, 105279620, 105285513, 105286065, 105287194, 105287903, FASN1; mitochondrial enoyl-[acyl-carrier protein] reductase / trans-2-enoyl-CoA reductase: 105285056.
9. Hexanoyl-[acp] + Malonyl-[acyl-carrier protein] => 3-Oxooctanoyl-[acp]. Hexanoyl-[acp] + Malonyl-[acyl-carrier protein] <=> 3-Oxooctanoyl-[acp] + CO2 + Acyl-carrier protein (R04957, EC 2.3.1.179, 2.3.1.85). Catalysed by fatty acid synthase, animal type: 105276900, 105277111, 105278724, 105278763, 105279620, 105285513, 105286065, 105287194, 105287903, FASN1; 3-oxoacyl-[acyl-carrier-protein] synthase II: 105275460.
10. 3-Oxooctanoyl-[acp] => (3R)-3-Hydroxyoctanoyl-[acyl-carrier protein]. (3R)-3-Hydroxyoctanoyl-[acyl-carrier protein] + NADP+ <=> 3-Oxooctanoyl-[acp] + NADPH + H+ (R04536, EC 2.3.1.85). Catalysed by fatty acid synthase, animal type: 105276900, 105277111, 105278724, 105278763, 105279620, 105285513, 105286065, 105287194, 105287903, FASN1.
11. (3R)-3-Hydroxyoctanoyl-[acyl-carrier protein] => trans-Oct-2-enoyl-[acp]. (3R)-3-Hydroxyoctanoyl-[acyl-carrier protein] <=> trans-Oct-2-enoyl-[acp] + H2O (R04537, EC 2.3.1.85). Catalysed by fatty acid synthase, animal type: 105276900, 105277111, 105278724, 105278763, 105279620, 105285513, 105286065, 105287194, 105287903, FASN1.
12. trans-Oct-2-enoyl-[acp] => Octanoyl-[acp]. Octanoyl-[acp] + NADP+ <=> trans-Oct-2-enoyl-[acp] + NADPH + H+ (R04959, EC 2.3.1.85, 1.3.1.-). Catalysed by fatty acid synthase, animal type: 105276900, 105277111, 105278724, 105278763, 105279620, 105285513, 105286065, 105287194, 105287903, FASN1; mitochondrial enoyl-[acyl-carrier protein] reductase / trans-2-enoyl-CoA reductase: 105285056.
13. Octanoyl-[acp] + Malonyl-[acyl-carrier protein] => 3-Oxodecanoyl-[acp]. Octanoyl-[acp] + Malonyl-[acyl-carrier protein] <=> 3-Oxodecanoyl-[acp] + CO2 + Acyl-carrier protein (R04960, EC 2.3.1.179, 2.3.1.85). Catalysed by fatty acid synthase, animal type: 105276900, 105277111, 105278724, 105278763, 105279620, 105285513, 105286065, 105287194, 105287903, FASN1; 3-oxoacyl-[acyl-carrier-protein] synthase II: 105275460.
14. 3-Oxodecanoyl-[acp] => (3R)-3-Hydroxydecanoyl-[acyl-carrier protein]. (3R)-3-Hydroxydecanoyl-[acyl-carrier protein] + NADP+ <=> 3-Oxodecanoyl-[acp] + NADPH (R04534, EC 2.3.1.85). Catalysed by fatty acid synthase, animal type: 105276900, 105277111, 105278724, 105278763, 105279620, 105285513, 105286065, 105287194, 105287903, FASN1.
15. (3R)-3-Hydroxydecanoyl-[acyl-carrier protein] => trans-Dec-2-enoyl-[acp]. (3R)-3-Hydroxydecanoyl-[acyl-carrier protein] <=> trans-Dec-2-enoyl-[acp] + H2O (R04535, EC 2.3.1.85). Catalysed by fatty acid synthase, animal type: 105276900, 105277111, 105278724, 105278763, 105279620, 105285513, 105286065, 105287194, 105287903, FASN1.
16. trans-Dec-2-enoyl-[acp] => Decanoyl-[acp]. Decanoyl-[acp] + NADP+ <=> trans-Dec-2-enoyl-[acp] + NADPH + H+ (R04962, EC 2.3.1.85, 1.3.1.-). Catalysed by fatty acid synthase, animal type: 105276900, 105277111, 105278724, 105278763, 105279620, 105285513, 105286065, 105287194, 105287903, FASN1; mitochondrial enoyl-[acyl-carrier protein] reductase / trans-2-enoyl-CoA reductase: 105285056.
17. Decanoyl-[acp] + Malonyl-[acyl-carrier protein] => 3-Oxododecanoyl-[acp]. Decanoyl-[acp] + Malonyl-[acyl-carrier protein] <=> 3-Oxododecanoyl-[acp] + CO2 + Acyl-carrier protein (R04963, EC 2.3.1.179, 2.3.1.85). Catalysed by fatty acid synthase, animal type: 105276900, 105277111, 105278724, 105278763, 105279620, 105285513, 105286065, 105287194, 105287903, FASN1; 3-oxoacyl-[acyl-carrier-protein] synthase II: 105275460.
18. 3-Oxododecanoyl-[acp] => (3R)-3-Hydroxydodecanoyl-[acyl-carrier protein]. (3R)-3-Hydroxydodecanoyl-[acyl-carrier protein] + NADP+ <=> 3-Oxododecanoyl-[acp] + NADPH + H+ (R04964, EC 2.3.1.85). Catalysed by fatty acid synthase, animal type: 105276900, 105277111, 105278724, 105278763, 105279620, 105285513, 105286065, 105287194, 105287903, FASN1.
19. (3R)-3-Hydroxydodecanoyl-[acyl-carrier protein] => trans-Dodec-2-enoyl-[acp]. (3R)-3-Hydroxydodecanoyl-[acyl-carrier protein] <=> trans-Dodec-2-enoyl-[acp] + H2O (R04965, EC 2.3.1.85). Catalysed by fatty acid synthase, animal type: 105276900, 105277111, 105278724, 105278763, 105279620, 105285513, 105286065, 105287194, 105287903, FASN1.
20. trans-Dodec-2-enoyl-[acp] => Dodecanoyl-[acyl-carrier protein]. Dodecanoyl-[acyl-carrier protein] + NADP+ <=> trans-Dodec-2-enoyl-[acp] + NADPH + H+ (R04725, EC 2.3.1.85, 1.3.1.-). Catalysed by fatty acid synthase, animal type: 105276900, 105277111, 105278724, 105278763, 105279620, 105285513, 105286065, 105287194, 105287903, FASN1; mitochondrial enoyl-[acyl-carrier protein] reductase / trans-2-enoyl-CoA reductase: 105285056.
21. Dodecanoyl-[acyl-carrier protein] + Malonyl-[acyl-carrier protein] => 3-Oxotetradecanoyl-[acp]. Dodecanoyl-[acyl-carrier protein] + Malonyl-[acyl-carrier protein] <=> 3-Oxotetradecanoyl-[acp] + CO2 + Acyl-carrier protein (R04726, EC 2.3.1.179, 2.3.1.85). Catalysed by fatty acid synthase, animal type: 105276900, 105277111, 105278724, 105278763, 105279620, 105285513, 105286065, 105287194, 105287903, FASN1; 3-oxoacyl-[acyl-carrier-protein] synthase II: 105275460.
22. 3-Oxotetradecanoyl-[acp] => (3R)-3-Hydroxytetradecanoyl-[acyl-carrier protein]. (3R)-3-Hydroxytetradecanoyl-[acyl-carrier protein] + NADP+ <=> 3-Oxotetradecanoyl-[acp] + NADPH + H+ (R04566, EC 2.3.1.85). Catalysed by fatty acid synthase, animal type: 105276900, 105277111, 105278724, 105278763, 105279620, 105285513, 105286065, 105287194, 105287903, FASN1.
23. (3R)-3-Hydroxytetradecanoyl-[acyl-carrier protein] => trans-Tetradec-2-enoyl-[acp]. (3R)-3-Hydroxytetradecanoyl-[acyl-carrier protein] <=> trans-Tetradec-2-enoyl-[acp] + H2O (R04568, EC 2.3.1.85). Catalysed by fatty acid synthase, animal type: 105276900, 105277111, 105278724, 105278763, 105279620, 105285513, 105286065, 105287194, 105287903, FASN1.
24. trans-Tetradec-2-enoyl-[acp] => Tetradecanoyl-[acp]. Tetradecanoyl-[acp] + NADP+ <=> trans-Tetradec-2-enoyl-[acp] + NADPH + H+ (R04967, EC 2.3.1.85, 1.3.1.-). Catalysed by fatty acid synthase, animal type: 105276900, 105277111, 105278724, 105278763, 105279620, 105285513, 105286065, 105287194, 105287903, FASN1; mitochondrial enoyl-[acyl-carrier protein] reductase / trans-2-enoyl-CoA reductase: 105285056.
25. Tetradecanoyl-[acp] + Malonyl-[acyl-carrier protein] => 3-Oxohexadecanoyl-[acp]. Tetradecanoyl-[acp] + Malonyl-[acyl-carrier protein] <=> 3-Oxohexadecanoyl-[acp] + CO2 + Acyl-carrier protein (R04968, EC 2.3.1.179, 2.3.1.85). Catalysed by fatty acid synthase, animal type: 105276900, 105277111, 105278724, 105278763, 105279620, 105285513, 105286065, 105287194, 105287903, FASN1; 3-oxoacyl-[acyl-carrier-protein] synthase II: 105275460.
26. 3-Oxohexadecanoyl-[acp] => (3R)-3-Hydroxypalmitoyl-[acyl-carrier protein]. (3R)-3-Hydroxypalmitoyl-[acyl-carrier protein] + NADP+ <=> 3-Oxohexadecanoyl-[acp] + NADPH + H+ (R04543, EC 2.3.1.85). Catalysed by fatty acid synthase, animal type: 105276900, 105277111, 105278724, 105278763, 105279620, 105285513, 105286065, 105287194, 105287903, FASN1.
27. (3R)-3-Hydroxypalmitoyl-[acyl-carrier protein] => trans-Hexadec-2-enoyl-[acp]. (3R)-3-Hydroxypalmitoyl-[acyl-carrier protein] <=> trans-Hexadec-2-enoyl-[acp] + H2O (R04544, EC 2.3.1.85). Catalysed by fatty acid synthase, animal type: 105276900, 105277111, 105278724, 105278763, 105279620, 105285513, 105286065, 105287194, 105287903, FASN1.
28. trans-Hexadec-2-enoyl-[acp] => Hexadecanoyl-[acp]. Hexadecanoyl-[acp] + NADP+ <=> trans-Hexadec-2-enoyl-[acp] + NADPH + H+ (R04970, EC 2.3.1.85, 1.3.1.-). Catalysed by fatty acid synthase, animal type: 105276900, 105277111, 105278724, 105278763, 105279620, 105285513, 105286065, 105287194, 105287903, FASN1; mitochondrial enoyl-[acyl-carrier protein] reductase / trans-2-enoyl-CoA reductase: 105285056.

Reaction sequence 2 (genes listed for only part of it):
1. Palmitoyl-CoA => trans-Hexadec-2-enoyl-CoA. Palmitoyl-CoA + FAD <=> trans-Hexadec-2-enoyl-CoA + FADH2 (R01279, EC 1.3.3.6, 1.3.8.7, 1.3.8.9). Catalysed by acyl-CoA oxidase: 105276635, 105277574; acyl-CoA dehydrogenase: Mcad (105286556); very long chain acyl-CoA dehydrogenase: Acadvl (105276471).
2. trans-Hexadec-2-enoyl-CoA <=> (S)-3-Hydroxyhexadecanoyl-CoA. (S)-3-Hydroxyhexadecanoyl-CoA <=> trans-Hexadec-2-enoyl-CoA + H2O (R04738, EC 4.2.1.17). Catalysed by enoyl-CoA hydratase: Echs1 (105275362); enoyl-CoA hydratase / long-chain 3-hydroxyacyl-CoA dehydrogenase: Mtpalpha (105279823).
3. (S)-3-Hydroxyhexadecanoyl-CoA <=> 3-Oxopalmitoyl-CoA. (S)-3-Hydroxyhexadecanoyl-CoA + NAD+ <=> 3-Oxopalmitoyl-CoA + NADH + H+ (R04737, EC 1.1.1.211). Catalysed by enoyl-CoA hydratase / long-chain 3-hydroxyacyl-CoA dehydrogenase: Mtpalpha.
4. 3-Oxopalmitoyl-CoA <=> Tetradecanoyl-CoA + Acetyl-CoA. Tetradecanoyl-CoA + Acetyl-CoA <=> CoA + 3-Oxopalmitoyl-CoA (R03991, EC 2.3.1.16). Catalysed by acetyl-CoA acyltransferase 2: yip2 (105276393); acetyl-CoA acyltransferase: Mtpbeta (105285723).
5. Tetradecanoyl-CoA => trans-Tetradec-2-enoyl-CoA. Tetradecanoyl-CoA + FAD <=> trans-Tetradec-2-enoyl-CoA + FADH2 (R03990, EC 1.3.3.6, 1.3.8.7, 1.3.8.9). Catalysed by acyl-CoA oxidase: 105276635, 105277574; acyl-CoA dehydrogenase: Mcad; very long chain acyl-CoA dehydrogenase: Acadvl.
6. trans-Tetradec-2-enoyl-CoA <=> (S)-3-Hydroxytetradecanoyl-CoA. (S)-3-Hydroxytetradecanoyl-CoA <=> trans-Tetradec-2-enoyl-CoA + H2O (R04740, EC 4.2.1.17). Catalysed by enoyl-CoA hydratase: Echs1; enoyl-CoA hydratase / long-chain 3-hydroxyacyl-CoA dehydrogenase: Mtpalpha.
7. (S)-3-Hydroxytetradecanoyl-CoA <=> 3-Oxotetradecanoyl-CoA. (S)-3-Hydroxytetradecanoyl-CoA + NAD+ <=> 3-Oxotetradecanoyl-CoA + NADH (R04739, EC 1.1.1.211). Catalysed by enoyl-CoA hydratase / long-chain 3-hydroxyacyl-CoA dehydrogenase: Mtpalpha.
8. 3-Oxotetradecanoyl-CoA <=> Lauroyl-CoA + Acetyl-CoA. Lauroyl-CoA + Acetyl-CoA <=> CoA + 3-Oxotetradecanoyl-CoA (R03858, EC 2.3.1.16). Catalysed by acetyl-CoA acyltransferase 2: yip2; acetyl-CoA acyltransferase: Mtpbeta.
9. Lauroyl-CoA => 2-trans-Dodecenoyl-CoA. Lauroyl-CoA + FAD <=> 2-trans-Dodecenoyl-CoA + FADH2 (R03857, EC 1.3.3.6, 1.3.8.7). Catalysed by acyl-CoA oxidase: 105276635, 105277574; acyl-CoA dehydrogenase: Mcad.
10. 2-trans-Dodecenoyl-CoA <=> (S)-3-Hydroxydodecanoyl-CoA. (S)-3-Hydroxydodecanoyl-CoA <=> 2-trans-Dodecenoyl-CoA + H2O (R04170, EC 4.2.1.17). Catalysed by enoyl-CoA hydratase: Echs1; enoyl-CoA hydratase / long-chain 3-hydroxyacyl-CoA dehydrogenase: Mtpalpha.
11. (S)-3-Hydroxydodecanoyl-CoA <=> 3-Oxododecanoyl-CoA. (S)-3-Hydroxydodecanoyl-CoA + NAD+ <=> 3-Oxododecanoyl-CoA + NADH + H+ (R04741, EC 1.1.1.211). Catalysed by enoyl-CoA hydratase / long-chain 3-hydroxyacyl-CoA dehydrogenase: Mtpalpha.
12. 3-Oxododecanoyl-CoA <=> Decanoyl-CoA + Acetyl-CoA. Decanoyl-CoA + Acetyl-CoA <=> CoA + 3-Oxododecanoyl-CoA (R04742, EC 2.3.1.16). Catalysed by acetyl-CoA acyltransferase 2: yip2; acetyl-CoA acyltransferase: Mtpbeta.
13. Decanoyl-CoA => trans-Dec-2-enoyl-CoA. Decanoyl-CoA + FAD <=> trans-Dec-2-enoyl-CoA + FADH2 (R04754, EC 1.3.3.6, 1.3.8.7). Catalysed by acyl-CoA oxidase: 105276635, 105277574; acyl-CoA dehydrogenase: Mcad.
14. trans-Dec-2-enoyl-CoA <=> (S)-Hydroxydecanoyl-CoA. (S)-Hydroxydecanoyl-CoA <=> trans-Dec-2-enoyl-CoA + H2O (R04744, EC 4.2.1.17). Catalysed by enoyl-CoA hydratase: Echs1; enoyl-CoA hydratase / long-chain 3-hydroxyacyl-CoA dehydrogenase: Mtpalpha.
15. (S)-Hydroxydecanoyl-CoA <=> 3-Oxodecanoyl-CoA. (S)-Hydroxydecanoyl-CoA + NAD+ <=> 3-Oxodecanoyl-CoA + NADH + H+ (R04743, EC 1.1.1.211). Catalysed by enoyl-CoA hydratase / long-chain 3-hydroxyacyl-CoA dehydrogenase: Mtpalpha.
16. 3-Oxodecanoyl-CoA <=> Octanoyl-CoA + Acetyl-CoA. Octanoyl-CoA + Acetyl-CoA <=> CoA + 3-Oxodecanoyl-CoA (R03778, EC 2.3.1.16). Catalysed by acetyl-CoA acyltransferase 2: yip2; acetyl-CoA acyltransferase: Mtpbeta.
17. Octanoyl-CoA => trans-Oct-2-enoyl-CoA. Octanoyl-CoA + FAD <=> trans-Oct-2-enoyl-CoA + FADH2 (R03777, EC 1.3.3.6, 1.3.8.7). Catalysed by acyl-CoA oxidase: 105276635, 105277574; acyl-CoA dehydrogenase: Mcad.
18. trans-Oct-2-enoyl-CoA <=> (S)-3-Hydroxyoctanoyl-CoA. (S)-3-Hydroxyoctanoyl-CoA <=> trans-Oct-2-enoyl-CoA + H2O (R04746, EC 4.2.1.17). Catalysed by enoyl-CoA hydratase: Echs1; enoyl-CoA hydratase / long-chain 3-hydroxyacyl-CoA dehydrogenase: Mtpalpha.
19. (S)-3-Hydroxyoctanoyl-CoA <=> 3-Oxooctanoyl-CoA. (S)-3-Hydroxyoctanoyl-CoA + NAD+ <=> 3-Oxooctanoyl-CoA + NADH + H+ (R04745, EC 1.1.1.211). Catalysed by enoyl-CoA hydratase / long-chain 3-hydroxyacyl-CoA dehydrogenase: Mtpalpha.
20. 3-Oxooctanoyl-CoA <=> Hexanoyl-CoA + Acetyl-CoA. Hexanoyl-CoA + Acetyl-CoA <=> CoA + 3-Oxooctanoyl-CoA (R04747, EC 2.3.1.16). Catalysed by acetyl-CoA acyltransferase 2: yip2; acetyl-CoA acyltransferase: Mtpbeta.
21. Hexanoyl-CoA => trans-Hex-2-enoyl-CoA. Hexanoyl-CoA + FAD <=> trans-Hex-2-enoyl-CoA + FADH2 (R04751, EC 1.3.3.6, 1.3.8.1, 1.3.8.5, 1.3.8.7). Catalysed by acyl-CoA oxidase: 105276635, 105277574; butyryl-CoA dehydrogenase: Arc42 (105283842); acyl-CoA dehydrogenase: Mcad; short-chain 2-methylacyl-CoA dehydrogenase: 105285330, 105286634.
22. trans-Hex-2-enoyl-CoA <=> (S)-Hydroxyhexanoyl-CoA. (S)-Hydroxyhexanoyl-CoA <=> trans-Hex-2-enoyl-CoA + H2O (R04749, EC 4.2.1.17). Catalysed by enoyl-CoA hydratase: Echs1; enoyl-CoA hydratase / long-chain 3-hydroxyacyl-CoA dehydrogenase: Mtpalpha.
23. (S)-Hydroxyhexanoyl-CoA <=> 3-Oxohexanoyl-CoA. (S)-Hydroxyhexanoyl-CoA + NAD+ <=> 3-Oxohexanoyl-CoA + NADH + H+ (R04748, EC 1.1.1.211). Catalysed by enoyl-CoA hydratase / long-chain 3-hydroxyacyl-CoA dehydrogenase: Mtpalpha.
24. 3-Oxohexanoyl-CoA <=> Butanoyl-CoA + Acetyl-CoA. Acetyl-CoA + Butanoyl-CoA <=> CoA + 3-Oxohexanoyl-CoA (R01177, EC 2.3.1.16, 2.3.1.9). Catalysed by acetyl-CoA C-acetyltransferase: Acat1 (105282021), Acat2 (105282234); acetyl-CoA acyltransferase 2: yip2; acetyl-CoA acyltransferase: Mtpbeta.
25. Butanoyl-CoA <=> Crotonoyl-CoA. Butanoyl-CoA + FAD <=> FADH2 + Crotonoyl-CoA (R01175, EC 1.3.3.6, 1.3.8.1, 1.3.8.7). Catalysed by acyl-CoA oxidase: 105276635, 105277574; butyryl-CoA dehydrogenase: Arc42; acyl-CoA dehydrogenase: Mcad; short-chain 2-methylacyl-CoA dehydrogenase: 105285330, 105286634.
26. Crotonoyl-CoA <=> (S)-3-Hydroxybutanoyl-CoA. (S)-3-Hydroxybutanoyl-CoA <=> Crotonoyl-CoA + H2O (R03026, EC 4.2.1.17). Catalysed by enoyl-CoA hydratase: Echs1; enoyl-CoA hydratase / long-chain 3-hydroxyacyl-CoA dehydrogenase: Mtpalpha.
27. (S)-3-Hydroxybutanoyl-CoA <=> Acetoacetyl-CoA. Reaction R01975. No gene is listed for this step.
28. Acetoacetyl-CoA <=> Acetyl-CoA. 2 Acetyl-CoA <=> CoA + Acetoacetyl-CoA (R00238, EC 2.3.1.16, 2.3.1.9). Catalysed by acetyl-CoA C-acetyltransferase: Acat1, Acat2; acetyl-CoA acyltransferase 2: yip2; acetyl-CoA acyltransferase: Mtpbeta.

Reaction sequence 3:
1. Acyl-CoA + Acetyl-CoA => 3-Oxoacyl-CoA. Acyl-CoA + Acetyl-CoA <=> CoA + 3-Oxoacyl-CoA (R00391, EC 2.3.1.16). Catalysed by acetyl-CoA acyltransferase 2: yip2; acetyl-CoA acyltransferase: Mtpbeta.
2. 3-Oxoacyl-CoA => (3S)-3-Hydroxyacyl-CoA. (3S)-3-Hydroxyacyl-CoA + NAD+ <=> 3-Oxoacyl-CoA + NADH + H+ (R01778, EC 1.1.1.211). Catalysed by enoyl-CoA hydratase / long-chain 3-hydroxyacyl-CoA dehydrogenase: Mtpalpha.
3. (3S)-3-Hydroxyacyl-CoA => trans-2,3-Dehydroacyl-CoA. (3S)-3-Hydroxyacyl-CoA <=> trans-2,3-Dehydroacyl-CoA + H2O (R02685, EC 4.2.1.17). Catalysed by enoyl-CoA hydratase: Echs1; enoyl-CoA hydratase / long-chain 3-hydroxyacyl-CoA dehydrogenase: Mtpalpha.
4. trans-2,3-Dehydroacyl-CoA => Acyl-CoA. Acyl-CoA + NADP+ <=> trans-2,3-Dehydroacyl-CoA + NADPH + H+ (R07162, EC 1.3.1.38). Catalysed by mitochondrial enoyl-[acyl-carrier protein] reductase / trans-2-enoyl-CoA reductase: 105285056.
5. From the substrate of step 1: Butanoyl-CoA + Acetyl-CoA <=> 3-Oxohexanoyl-CoA. Reaction R01177 (Acat1, Acat2, yip2, Mtpbeta), as in step 24 of reaction sequence 2.
6. 3-Oxohexanoyl-CoA <=> (S)-Hydroxyhexanoyl-CoA. Reaction R04748 (Mtpalpha), as in step 23 of reaction sequence 2.
7. (S)-Hydroxyhexanoyl-CoA <=> trans-Hex-2-enoyl-CoA. Reaction R04749 (Echs1, Mtpalpha), as in step 22 of reaction sequence 2.
8. trans-Hex-2-enoyl-CoA => Hexanoyl-CoA. trans-Hex-2-enoyl-CoA + NADPH + H+ <=> Hexanoyl-CoA + NADP+ (R06985, EC 1.3.1.38). Catalysed by mitochondrial enoyl-[acyl-carrier protein] reductase / trans-2-enoyl-CoA reductase: 105285056.
9. Hexanoyl-CoA + Acetyl-CoA <=> 3-Oxooctanoyl-CoA. Reaction R04747 (yip2, Mtpbeta), as in step 20 of reaction sequence 2.
10. 3-Oxooctanoyl-CoA <=> (S)-3-Hydroxyoctanoyl-CoA. Reaction R04745 (Mtpalpha), as in step 19 of reaction sequence 2.
11. (S)-3-Hydroxyoctanoyl-CoA <=> trans-Oct-2-enoyl-CoA. Reaction R04746 (Echs1, Mtpalpha), as in step 18 of reaction sequence 2.
12. trans-Oct-2-enoyl-CoA => Octanoyl-CoA. Octanoyl-CoA + NADP+ <=> trans-Oct-2-enoyl-CoA + NADPH + H+ (R03776, EC 1.3.1.38). Catalysed by mitochondrial enoyl-[acyl-carrier protein] reductase / trans-2-enoyl-CoA reductase: 105285056.
13. Octanoyl-CoA + Acetyl-CoA <=> 3-Oxodecanoyl-CoA. Reaction R03778 (yip2, Mtpbeta), as in step 16 of reaction sequence 2.
14. 3-Oxodecanoyl-CoA <=> (S)-Hydroxydecanoyl-CoA. Reaction R04743 (Mtpalpha), as in step 15 of reaction sequence 2.
15. (S)-Hydroxydecanoyl-CoA <=> trans-Dec-2-enoyl-CoA. Reaction R04744 (Echs1, Mtpalpha), as in step 14 of reaction sequence 2.
16. trans-Dec-2-enoyl-CoA => Decanoyl-CoA. Decanoyl-CoA + NADP+ <=> trans-Dec-2-enoyl-CoA + NADPH + H+ (R04753, EC 1.3.1.38). Catalysed by mitochondrial enoyl-[acyl-carrier protein] reductase / trans-2-enoyl-CoA reductase: 105285056.
17. Decanoyl-CoA + Acetyl-CoA <=> 3-Oxododecanoyl-CoA. Reaction R04742 (yip2, Mtpbeta), as in step 12 of reaction sequence 2.
18. 3-Oxododecanoyl-CoA <=> (S)-3-Hydroxydodecanoyl-CoA. Reaction R04741 (Mtpalpha), as in step 11 of reaction sequence 2.
19. (S)-3-Hydroxydodecanoyl-CoA <=> 2-trans-Dodecenoyl-CoA. Reaction R04170 (Echs1, Mtpalpha), as in step 10 of reaction sequence 2.
20. 2-trans-Dodecenoyl-CoA => Lauroyl-CoA. Lauroyl-CoA + NADP+ <=> 2-trans-Dodecenoyl-CoA + NADPH + H+ (R03856, EC 1.3.1.38). Catalysed by mitochondrial enoyl-[acyl-carrier protein] reductase / trans-2-enoyl-CoA reductase: 105285056.
21. Lauroyl-CoA + Acetyl-CoA <=> 3-Oxotetradecanoyl-CoA. Reaction R03858 (yip2, Mtpbeta), as in step 8 of reaction sequence 2.
22. 3-Oxotetradecanoyl-CoA <=> (S)-3-Hydroxytetradecanoyl-CoA. Reaction R04739 (Mtpalpha), as in step 7 of reaction sequence 2.
23. (S)-3-Hydroxytetradecanoyl-CoA <=> trans-Tetradec-2-enoyl-CoA. Reaction R04740 (Echs1, Mtpalpha), as in step 6 of reaction sequence 2.
24. trans-Tetradec-2-enoyl-CoA => Tetradecanoyl-CoA. Tetradecanoyl-CoA + NADP+ <=> trans-Tetradec-2-enoyl-CoA + NADPH + H+ (R03989, EC 1.3.1.38). Catalysed by mitochondrial enoyl-[acyl-carrier protein] reductase / trans-2-enoyl-CoA reductase: 105285056.
25. Tetradecanoyl-CoA + Acetyl-CoA <=> 3-Oxopalmitoyl-CoA. Reaction R03991 (yip2, Mtpbeta), as in step 4 of reaction sequence 2.
26. 3-Oxopalmitoyl-CoA <=> (S)-3-Hydroxyhexadecanoyl-CoA. Reaction R04737 (Mtpalpha), as in step 3 of reaction sequence 2.
27. (S)-3-Hydroxyhexadecanoyl-CoA <=> trans-Hexadec-2-enoyl-CoA. Reaction R04738 (Echs1, Mtpalpha), as in step 2 of reaction sequence 2.
28. trans-Hexadec-2-enoyl-CoA => Palmitoyl-CoA. Palmitoyl-CoA + NADP+ <=> trans-Hexadec-2-enoyl-CoA + NADPH + H+ (R01278, EC 1.3.1.38). Catalysed by mitochondrial enoyl-[acyl-carrier protein] reductase / trans-2-enoyl-CoA reductase: 105285056.

Reaction sequence 4:
1. (6Z,9Z,12Z,15Z,18Z,21Z)-Tetracosahexaenoyl-CoA => (2E,6Z,9Z,12Z,15Z,18Z,21Z)-Tetracosaheptaenoyl-CoA. (6Z,9Z,12Z,15Z,18Z,21Z)-Tetracosahexaenoyl-CoA + Oxygen <=> (2E,6Z,9Z,12Z,15Z,18Z,21Z)-Tetracosaheptaenoyl-CoA + Hydrogen peroxide (R07934, EC 1.3.3.6). Catalysed by acyl-CoA oxidase: 105276635, 105277574.
2. (2E,6Z,9Z,12Z,15Z,18Z,21Z)-Tetracosaheptaenoyl-CoA => (3R,6Z,9Z,12Z,15Z,18Z,21Z)-3-Hydroxytetracosahexaenoyl-CoA. (3R,6Z,9Z,12Z,15Z,18Z,21Z)-3-Hydroxytetracosahexaenoyl-CoA <=> (2E,6Z,9Z,12Z,15Z,18Z,21Z)-Tetracosaheptaenoyl-CoA + H2O (R07935, EC 4.2.1.119). Catalysed by (3R)-3-hydroxyacyl-CoA dehydrogenase / 3a,7a,12a-trihydroxy-5b-cholest-24-enoyl-CoA hydratase / enoyl-CoA hydratase 2: Mfe2 (105280041).
3. (3R,6Z,9Z,12Z,15Z,18Z,21Z)-3-Hydroxytetracosahexaenoyl-CoA => (6Z,9Z,12Z,15Z,18Z,21Z)-3-Oxotetracosahexaenoyl-CoA. (3R,6Z,9Z,12Z,15Z,18Z,21Z)-3-Hydroxytetracosahexaenoyl-CoA + NAD+ <=> (6Z,9Z,12Z,15Z,18Z,21Z)-3-Oxotetracosahexaenoyl-CoA + NADH + H+ (R07936, EC 1.1.1.-). Catalysed by (3R)-3-hydroxyacyl-CoA dehydrogenase / 3a,7a,12a-trihydroxy-5b-cholest-24-enoyl-CoA hydratase / enoyl-CoA hydratase 2: Mfe2.
4. (6Z,9Z,12Z,15Z,18Z,21Z)-3-Oxotetracosahexaenoyl-CoA => (4Z,7Z,10Z,13Z,16Z,19Z)-Docosahexaenoyl-CoA. (4Z,7Z,10Z,13Z,16Z,19Z)-Docosahexaenoyl-CoA + Acetyl-CoA <=> CoA + (6Z,9Z,12Z,15Z,18Z,21Z)-3-Oxotetracosahexaenoyl-CoA (R07937, EC 2.3.1.176). Catalysed by sterol carrier protein 2: ScpX (105274767).
5. New starting compound: (6Z,9Z,12Z,15Z,18Z)-Tetracosapentaenoyl-CoA => (2E,6Z,9Z,12Z,15Z,18Z)-Tetracosahexaenoyl-CoA. (6Z,9Z,12Z,15Z,18Z)-Tetracosapentaenoyl-CoA + Oxygen <=> (2E,6Z,9Z,12Z,15Z,18Z)-Tetracosahexaenoyl-CoA + Hydrogen peroxide (R07950, EC 1.3.3.6). Catalysed by acyl-CoA oxidase: 105276635, 105277574.
6. (2E,6Z,9Z,12Z,15Z,18Z)-Tetracosahexaenoyl-CoA => (3R,6Z,9Z,12Z,15Z,18Z)-3-Hydroxytetracosapentaenoyl-CoA. (3R,6Z,9Z,12Z,15Z,18Z)-3-Hydroxytetracosapentaenoyl-CoA <=> (2E,6Z,9Z,12Z,15Z,18Z)-Tetracosahexaenoyl-CoA + H2O (R07951, EC 4.2.1.119). Catalysed by (3R)-3-hydroxyacyl-CoA dehydrogenase / 3a,7a,12a-trihydroxy-5b-cholest-24-enoyl-CoA hydratase / enoyl-CoA hydratase 2: Mfe2.
7. (3R,6Z,9Z,12Z,15Z,18Z)-3-Hydroxytetracosapentaenoyl-CoA => (6Z,9Z,12Z,15Z,18Z)-3-Oxotetracosapentaenoyl-CoA. (3R,6Z,9Z,12Z,15Z,18Z)-3-Hydroxytetracosapentaenoyl-CoA + NAD+ <=> (6Z,9Z,12Z,15Z,18Z)-3-Oxotetracosapentaenoyl-CoA + NADH + H+ (R07952, EC 1.1.1.-). Catalysed by (3R)-3-hydroxyacyl-CoA dehydrogenase / 3a,7a,12a-trihydroxy-5b-cholest-24-enoyl-CoA hydratase / enoyl-CoA hydratase 2: Mfe2.
8. (6Z,9Z,12Z,15Z,18Z)-3-Oxotetracosapentaenoyl-CoA => (4Z,7Z,10Z,13Z,16Z)-Docosapentaenoyl-CoA. (4Z,7Z,10Z,13Z,16Z)-Docosapentaenoyl-CoA + Acetyl-CoA <=> CoA + (6Z,9Z,12Z,15Z,18Z)-3-Oxotetracosapentaenoyl-CoA (R07953, EC 2.3.1.176). Catalysed by sterol carrier protein 2: ScpX.

Reaction sequence 5:
1. Acetyl-CoA => Malonyl-CoA. ATP + Acetyl-CoA + HCO3- <=> ADP + Orthophosphate + Malonyl-CoA (R00742, EC 6.4.1.2). Catalysed by acetyl-CoA carboxylase / biotin carboxylase 1: ACC (105281132).
2. Malonyl-CoA => Malonyl-[acyl-carrier protein]. Malonyl-CoA + Acyl-carrier protein <=> CoA + Malonyl-[acyl-carrier protein] (R01626, EC 2.3.1.39, 2.3.1.85). Catalysed by [acyl-carrier-protein] S-malonyltransferase: beg (105281826); fatty acid synthase, animal type: 105276900, 105277111, 105278724, 105278763, 105279620, 105285513, 105286065, 105287194, 105287903, FASN1.
3. From the substrate of step 1: Acetyl-CoA => Acetyl-[acyl-carrier protein]. Acetyl-CoA + Acyl-carrier protein <=> CoA + Acetyl-[acyl-carrier protein] (R01624, EC 2.3.1.85). Catalysed by fatty acid synthase, animal type: 105276900, 105277111, 105278724, 105278763, 105279620, 105285513, 105286065, 105287194, 105287903, FASN1.
4. Acetyl-[acyl-carrier protein] + Malonyl-[acyl-carrier protein] => Acetoacetyl-[acp]. Reaction R04355 (105276900, 105277111, 105278724, 105278763, 105279620, 105285513, 105286065, 105287194, 105287903, FASN1, 105275460), as in step 1 of reaction sequence 1.

Further reactions:
Hexadecanoic acid => Palmitoyl-CoA. ATP + Hexadecanoic acid + CoA <=> AMP + Palmitoyl-CoA + Diphosphate (R01280, EC 6.2.1.3). Catalysed by long-chain-fatty-acid---CoA ligase: 105278121, Acsl (105280322); long-chain-fatty-acid---CoA ligase: bgm (105285342).
Hexadecanoyl-[acp] => Hexadecanoic acid. Hexadecanoyl-[acp] + H2O <=> Acyl-carrier protein + Hexadecanoic acid (R01706, EC 2.3.1.85). Catalysed by fatty acid synthase, animal type: 105276900, 105277111, 105278724, 105278763, 105279620, 105285513, 105286065, 105287194, 105287903, FASN1.
Hexadecanoyl-[acp] => 3-Oxostearoyl-[acp]. Hexadecanoyl-[acp] + Malonyl-[acyl-carrier protein] <=> 3-Oxostearoyl-[acp] + Acyl-carrier protein + CO2 (R07762, EC 2.3.1.179, 2.3.1.199). Catalysed by 3-oxoacyl-[acyl-carrier-protein] synthase II: 105275460; elongation of very long chain fatty acids protein 6: 105283668.
Palmitoyl-CoA => Hexadecanoic acid. Palmitoyl-CoA + H2O <=> CoA + Hexadecanoic acid (R01274, EC 3.1.2.22). Catalysed by palmitoyl-protein thioesterase: Ppt2 (105279278), Ppt1 (105282720).
Palmitoyl-CoA => 3-Oxostearoyl-CoA. Malonyl-CoA + Palmitoyl-CoA <=> 3-Oxostearoyl-CoA + CoA + CO2 (R07758, EC 2.3.1.199). Catalysed by elongation of very long chain fatty acids protein 6: 105283668.
3-Oxostearoyl-CoA => 3-Hydroxyoctadecanoyl-CoA. 3-Oxostearoyl-CoA + NADPH + H+ <=> 3-Hydroxyoctadecanoyl-CoA + NADP+ (R07759, EC 1.1.1.330). Catalysed by 17beta-estradiol 17-dehydrogenase / very-long-chain 3-oxoacyl-CoA reductase: 105280430.
3-Hydroxyoctadecanoyl-CoA => (2E)-Octadecenoyl-CoA. 3-Hydroxyoctadecanoyl-CoA <=> (2E)-Octadecenoyl-CoA + H2O (R07760, EC 4.2.1.134). Catalysed by very-long-chain (3R)-3-hydroxyacyl-CoA dehydratase: Hacd1 (105278848), Hacd2 (105282861).
(2E)-Octadecenoyl-CoA => Stearoyl-CoA. (2E)-Octadecenoyl-CoA + NADPH + H+ <=> Stearoyl-CoA + NADP+ (R07761, EC 1.3.1.93). Catalysed by very-long-chain enoyl-CoA reductase: 105282481.
Links Stearoyl-CoA and Oleoyl-CoA. Stearoyl-CoA + 2 Ferrocytochrome b5 + Oxygen + 2 H+ <=> Oleoyl-CoA + 2 Ferricytochrome b5 + 2 H2O (R02222, EC 1.14.19.1). Catalysed by stearoyl-CoA desaturase (Delta-9 desaturase): 105278391, 105283112, 105283114, 105283211, 105283212.
L-Palmitoylcarnitine => Palmitoyl-CoA. Palmitoyl-CoA + L-Carnitine <=> CoA + L-Palmitoylcarnitine (R01923, EC 2.3.1.21). Catalysed by carnitine O-palmitoyltransferase 1, liver isoform: whd (105280390); carnitine O-palmitoyltransferase 2: CPT2 (105280789).

Other genes on the map:
105274943: elongation of very long chain fatty acids protein 1 [K10247; EC 2.3.1.199]
105282672: elongation of very long chain fatty acids protein AAEL008004 [K10247; EC 2.3.1.199]
105282540: elongation of very long chain fatty acids protein AAEL008004 [K10249; EC 2.3.1.199]
105282586: elongation of very long chain fatty acids protein AAEL008004 [K10249; EC 2.3.1.199]
105284449: elongation of very long chain fatty acids protein 4 [K10249; EC 2.3.1.199]
bond (105285820): elongation of very long chain fatty acid james bond protein [K10249; EC 2.3.1.199]
105285821: elongation of very long chain fatty acids protein AAEL008004 [K10249; EC 2.3.1.199]
105274817: elongation of very long chain fatty acids protein AAEL008004 [K10250; EC 2.3.1.199]
105274818: elongation of very long chain fatty acids protein AAEL008004 [K10250; EC 2.3.1.199]
105285818: elongation of very long chain fatty acids protein AAEL008004 [K10250; EC 2.3.1.199]
sit (105285819): stuck in traffic [K10250; EC 2.3.1.199]
105285823: elongation of very long chain fatty acids protein AAEL008004 [K10250; EC 2.3.1.199]
105277809: estradiol 17-beta-dehydrogenase 8 isoform X1 [K13370; EC 1.1.1.62, 1.1.1.239]

Name of this pathway: Fatty acid metabolism - Ooceraea biroi (clonal raider ant)
KEGG pathway obo01212
Class: Pathway map

Modules complete in this genome:
beta-Oxidation, acyl-CoA synthesis (M00086)
Fatty acid elongation in endoplasmic reticulum (M00415)
Fatty acid biosynthesis, initiation (M00082)
Fatty acid biosynthesis, elongation (M00083)
Fatty acid elongation in mitochondria (M00085)
beta-Oxidation (M00087)
beta-Oxidation, peroxisome, VLCFA (M00861)

Related pathways:
Citrate cycle (TCA cycle)
